phaeogem Phytophthora infestans: glucose and glucose-1-phosphate degradation
Organism: Phytophthora infestans
3 reactions and 26 genes.

1. ATP:D-glucose 6-phosphotransferase
   D-glucopyranose + ATP => D-glucopyranose 6-phosphate + ADP + H+  (cytosol)
   Genes: (PITG_06022T0 and PITG_06016T0 and PITG_21313T0 and PITG_06021T0 and PITG_06015T0 and PITG_06019T0) or (PITG_09540T0) or (PITG_11565T0) or (PITG_20465T0) or (PITG_03365T0) or (PITG_02500T0) or (PITG_06017T0)

2. alpha-D-Glucose 1-phosphate 1,6-phosphomutase
   α-D-glucopyranose 1-phosphate <=> D-glucopyranose 6-phosphate  (cytosol)
   Genes: (PITG_19174T0) or (PITG_18414T0) or (PITG_10254T0 and PITG_10245T0 and PITG_10249T0 and PITG_10250T0) or (PITG_11767T0) or (PITG_11097T0) or (PITG_02074T0)

3. D-Glucono-1,5-lactone lactonohydrolase
   D-glucono-1,5-lactone + H2O => H+ + D-gluconate  (cytosol)
   Genes: (PITG_17257T0) or (PITG_01241T0) or (PITG_21468T0) or (PITG_04624T0) or (PITG_02129T0)

Genes: PITG_06022T0, PITG_06016T0, PITG_21313T0, PITG_06021T0, PITG_06015T0, PITG_06019T0, PITG_09540T0, PITG_11565T0, PITG_20465T0, PITG_03365T0, PITG_02500T0, PITG_06017T0, PITG_17257T0, PITG_01241T0, PITG_21468T0, PITG_04624T0, PITG_02129T0, PITG_19174T0, PITG_18414T0, PITG_10254T0, PITG_10245T0, PITG_10249T0, PITG_10250T0, PITG_11767T0, PITG_11097T0, PITG_02074T0